Pyruvate metabolism in Escherichia coli KTE144
Subsystem of AGORA2 Escherichia coli KTE144, a genome-scale metabolic model of Escherichia coli KTE144, version 2.01. It holds 34 reactions and 67 genes.

1. L-Citramalyl-CoA hydro-lyase
   (3S)-citramalyl-CoA(5-) <=> H2O + itaconyl-CoA(5-)  (cytosol)
   Genes: A1YY_RS04560

2. aldehyde dehydrogenase (aminoacetaldehyde, nad[c]), EC 1.2.1.3
   Aminoacetaldehyde + H2O + NAD+ <=> Glycine + 2 H+ + NADH  (cytosol)
   Genes: WP_001075662.1 or WP_001599831.1 or WP_000153502.1 or WP_000183978.1

3. (R)-Acetoin racemase
   (R)-Acetoin <=> (S)-Acetoin  (cytosol)
   Genes: A1YY_RS06275 or WP_000816280.1

4. 2-Oxogluterate synthase, EC 1.2.4.2, 1.8.1.4, 2.3.1.61
   CO2 + NADH + Succinyl-CoA => 2-Oxoglutarate + CoA + NAD+  (cytosol)
   Genes: A1YY_RS19550 or A1YY_RS19545

5. alcohol dehydrogenase (glycerol), EC 1.1.1.1
   D-Glyceraldehyde + H+ + NADH <=> Glycerol + NAD+  (cytosol)
   Genes: A1YY_RS17065 or A1YY_RS15715 or A1YY_RS01765 or WP_001058802.1 or A1YY_RS21645 or A1YY_RS03695 or WP_001600926.1 or A1YY_RS05140

6. Lactaldehyde Dehydrogenase, EC 1.2.1.22
   H2O + (S)-lactaldehyde + NAD+ => 2 H+ + L-lactate + NADH  (cytosol)
   Genes: A1YY_RS05145 or A1YY_RS16020

7. S lactate acetaldehyde lyase formate forming
   L-lactate => Acetaldehyde + Formate  (cytosol)
   Genes: A1YY_RS01345

8. acetaldehyde dehydrogenase (acetylating), EC 1.2.1.10
   Acetaldehyde + CoA + NAD+ <=> Acetyl-CoA + H+ + NADH  (cytosol)
   Genes: A1YY_RS11085 or WP_001550700.1 or A1YY_RS17065

9. Acetyl-CoA:carbon-dioxide ligase (ADP-forming), EC 6.4.1.2
   Acetyl-CoA + Carboxybiotin-carboxyl-carrier protein => Holocarboxylase (biotin covalent bound to Lys residue of apoC) + Malonyl-CoA  (cytosol)
   Genes: A1YY_RS11655 and A1YY_RS00330

10. Pyruvate-flavodoxin oxidoreductase (EC 1.2.7.-), EC 1.2.7.1
   Acetyl-CoA + CO2 + Reduced ferredoxin <=> CoA + Oxidized ferredoxin + H+ + Pyruvate  (cytosol)
   Genes: A1YY_RS16165

11. 2-aceto-2-hydroxybutanoate synthase, EC 2.2.1.6
   2-Oxobutanoate + H+ + Pyruvate => (S)-2-Aceto-2-hydroxybutanoate + CO2  (cytosol)
   Genes: WP_000751627.1

12. 4-hydroxy-2-oxohexanoate pyruvate-lyase (propanal-forming)
   Propanal + Pyruvate <=> 4-Hydroxy-2-oxohexanoate  (cytosol)
   Genes: WP_001550701.1 or A1YY_RS21515

13. D-Lactate Dehydrogenase, EC 1.1.1.28
   D-lactate + NAD+ <=> H+ + NADH + Pyruvate  (cytosol)
   Genes: (A1YY_RS16150 or A1YY_RS12560 or WP_001535448.1) or (A1YY_RS16150 or A1YY_RS12560 or WP_001535448.1)

14. pyruvate formate lyase, EC 2.3.1.54
   CoA + Pyruvate => Acetyl-CoA + Formate  (cytosol)
   Genes: (A1YY_RS07535 or A1YY_RS19015 or A1YY_RS03340) or (A1YY_RS19010 or A1YY_RS18625 or A1YY_RS03335)

15. phosphotransacetylase, EC 2.3.1.8
   Acetyl-CoA + phosphate <=> Acetyl phosphate + CoA  (cytosol)
   Genes: WP_000086716.1 or WP_001600280.1 or A1YY_RS11755

16. acetate kinase, EC 2.7.2.1
   Acetate + ATP <=> Acetyl phosphate + ADP  (cytosol)
   Genes: (WP_000095707.1 or A1YY_RS07530 or A1YY_RS11760) or A1YY_RS07530

17. acylphosphatase (2), EC 3.6.1.7
   Acetyl phosphate + H2O => Acetate + H+ + phosphate  (cytosol)
   Genes: A1YY_RS18290

18. Pyrophosphate:acetate phosphotransferase
   Acetate + Diphosphate => Acetyl phosphate + phosphate  (cytosol)
   Genes: A1YY_RS20675 or WP_000855377.1 or A1YY_RS21680 or WP_000661629.1

19. Formate-hydrogen lyase, EC 1.2.1.2, 1.12.1.2
   Formate + H+ => CO2 + Hydrogen  (cytosol)

20. pyruvate oxidase, EC 1.2.2.2
   H2O + Pyruvate + Ubiquinone-8 => Acetate + CO2 + Ubiquinol-8  (cytosol)
   Genes: A1YY_RS18770

21. pyruvate oxidase, EC 1.2.3.3
   H+ + O2 + phosphate + Pyruvate => Acetyl phosphate + CO2 + Hydrogen peroxide  (cytosol)
   Genes: WP_000815339.1

22. L-Lactate dehydrogenase, irreversible
   2 Ferricytochrome c + L-lactate => 2 Ferrocytochrome C + 2 H+ + Pyruvate  (cytosol)
   Genes: A1YY_RS05045

23. L-Lactate dehydrogenase (ubiquinone), EC 1.1.2.3
   L-lactate + Ubiquinone-8 => Pyruvate + Ubiquinol-8  (cytosol)
   Genes: A1YY_RS05045

24. L-Lactate dehydrogenase (menaquinone), EC 1.1.2.3
   L-lactate + Menaquinone 8 => Menaquinol 8 + Pyruvate  (cytosol)
   Genes: A1YY_RS05045

25. Lactaldehyde reductase (glycolaldehyde)
   glycolaldehyde + H+ + NADH <=> 1,2-Ethanediol + NAD+  (cytosol)
   Genes: WP_000013588.1 or A1YY_RS09265

26. Malic Enzyme (NADP), EC 1.1.1.40
   L-malate + NADP+ => CO2 + NADPH + Pyruvate  (cytosol)
   Genes: A1YY_RS11045

27. Dihydroxyacetone phosphotransferase, EC 2.7.1.121
   glycerone + Phosphoenolpyruvate => Dihydroxyacetone phosphate + Pyruvate  (cytosol)
   Genes: A1YY_RS17280 or A1YY_RS17280 or A1YY_RS17280 or A1YY_RS17275 or A1YY_RS17280 or A1YY_RS17270

28. Methylglyoxal Synthase, EC 4.2.3.3
   Dihydroxyacetone phosphate => methylglyoxal + phosphate  (cytosol)
   Genes: WP_001599656.1 or A1YY_RS18315

29. Lactoylglutathione Lyase, EC 4.4.1.5
   Reduced glutathione + methylglyoxal => (R)-S-lactoylglutathionate(1-)  (cytosol)
   Genes: A1YY_RS14950 or WP_001237796.1

30. Hydroxyacylglutathione Hydrolase, EC 3.1.2.6
   H2O + (R)-S-lactoylglutathionate(1-) => Reduced glutathione + H+ + D-lactate  (cytosol)
   Genes: A1YY_RS00215 or WP_001558589.1

31. D-Lactate dehydrogenase irreversible, EC 1.1.2.4, 1.1.2.5
   2 Ferricytochrome c + D-lactate => 2 Ferrocytochrome C + 2 H+ + Pyruvate  (cytosol)
   Genes: A1YY_RS12560 or WP_001535448.1 or A1YY_RS16150

32. D-lactate dehydrogenase, EC 1.1.2.4
   D-lactate + Ubiquinone-8 => Pyruvate + Ubiquinol-8  (cytosol)
   Genes: A1YY_RS16150 or WP_001535448.1 or A1YY_RS12560

33. phosphoenolpyruvate carboxylase, EC 4.1.1.31
   CO2 + H2O + Phosphoenolpyruvate => H+ + Oxaloacetate + phosphate  (cytosol)
   Genes: A1YY_RS03315 or WP_001005579.1

34. Pyrophosphate:oxaloacetate carboxy-lyase (transphosphorylating)
   Oxaloacetate + Diphosphate => CO2 + Phosphoenolpyruvate + phosphate  (cytosol)
   Genes: WP_000122080.1 or A1YY_RS08625